A KEGG organism pathway
Organism: Fervidicoccus fontis (Prokaryotes > Archaea > Thermoproteota > Fervidicoccus)
Genes are placed on KEGG's reference pathway by orthology. The organism may not use every step.

Reaction sequence 1 (genes listed for only part of it)
(1) Acetyl-CoA <=> Acetoacetyl-CoA. 2 Acetyl-CoA <=> CoA + Acetoacetyl-CoA (R00238, EC 2.3.1.9). Catalysed by acetyl-CoA C-acetyltransferase: FFONT_0320, FFONT_0606.
(2) Acetoacetyl-CoA + Acetyl-CoA <=> (S)-3-Hydroxy-3-methylglutaryl-CoA. (S)-3-Hydroxy-3-methylglutaryl-CoA + CoA <=> Acetyl-CoA + H2O + Acetoacetyl-CoA (R01978, EC 2.3.3.10). Catalysed by hydroxymethylglutaryl-CoA synthase: FFONT_0319.
(3) (S)-3-Hydroxy-3-methylglutaryl-CoA <=> (R)-Mevalonate. (R)-Mevalonate + CoA + 2 NAD+ <=> (S)-3-Hydroxy-3-methylglutaryl-CoA + 2 NADH + 2 H+ (R02081, EC 1.1.1.88). Catalysed by hydroxymethylglutaryl-CoA reductase: FFONT_0188.
(4) (R)-Mevalonate <=> (R)-5-Phosphomevalonate. ATP + (R)-Mevalonate <=> ADP + (R)-5-Phosphomevalonate (R02245, EC 2.7.1.36). Catalysed by mevalonate kinase: FFONT_0802.
(5) (R)-5-Phosphomevalonate <=> trans-Anhydromevalonate 5-phosphate. (R)-5-Phosphomevalonate <=> trans-Anhydromevalonate 5-phosphate + H2O (R12894, EC 4.2.1.182). Catalysed by phosphomecalonate degydratase small subunit: FFONT_1071; phosphomecalonate degydratase large subunit: FFONT_1070.
(6) trans-Anhydromevalonate 5-phosphate <=> Isopentenyl phosphate. trans-Anhydromevalonate 5-phosphate <=> Isopentenyl phosphate + CO2 (R12895, EC 4.1.1.126). Catalysed by flavin prenyltransferase: FFONT_0746; anhydromevalonate phosphate decarboxylase: FFONT_1069.
(7) From the product of step 3: (R)-Mevalonate <=> (R)-Mevalonate 3-phosphate. Reaction R10779. No gene is listed for this step.
(8) (R)-Mevalonate 3-phosphate <=> (R)-Mevalonate 3,5-bisphosphate. Reaction R10780. No gene is listed for this step.
(9) (R)-Mevalonate 3,5-bisphosphate <=> Isopentenyl phosphate. Reaction R10781. No gene is listed for this step.
(10) Isopentenyl phosphate <=> Isopentenyl diphosphate. ATP + Isopentenyl phosphate <=> ADP + Isopentenyl diphosphate (R10093, EC 2.7.4.26). Catalysed by isopentenyl phosphate kinase: FFONT_0456.
(11) Isopentenyl diphosphate <=> Dimethylallyl diphosphate (R01123, EC 5.3.3.2). Catalysed by isopentenyl-diphosphate Delta-isomerase: FFONT_0455.

Reaction sequence 2
(1) Dimethylallyl diphosphate + Isopentenyl diphosphate <=> Geranyl diphosphate. Dimethylallyl diphosphate + Isopentenyl diphosphate <=> Diphosphate + Geranyl diphosphate (R01658, EC 2.5.1.1). Catalysed by geranylgeranyl diphosphate synthase, type I: FFONT_0454.
(2) Geranyl diphosphate + Isopentenyl diphosphate <=> trans,trans-Farnesyl diphosphate. Geranyl diphosphate + Isopentenyl diphosphate <=> Diphosphate + trans,trans-Farnesyl diphosphate (R02003, EC 2.5.1.10). Catalysed by geranylgeranyl diphosphate synthase, type I: FFONT_0454.
(3) trans,trans-Farnesyl diphosphate + Isopentenyl diphosphate <=> Geranylgeranyl diphosphate. trans,trans-Farnesyl diphosphate + Isopentenyl diphosphate <=> Diphosphate + Geranylgeranyl diphosphate (R02061, EC 2.5.1.29). Catalysed by geranylgeranyl diphosphate synthase, type I: FFONT_0454.

Further reactions
* L-Glutamate <=> L-Glutamyl-tRNA(Glu). tRNA(Glu) + L-Glutamate + ATP <=> L-Glutamyl-tRNA(Glu) + Diphosphate + AMP (R05578, EC 6.1.1.17). Catalysed by glutamyl-tRNA synthetase: FFONT_0452.
* 2-Phosphoglycolate <=> Glycolate. 2-Phosphoglycolate + H2O <=> Glycolate + Orthophosphate (R01334, EC 3.1.3.18). Catalysed by phosphoglycolate phosphatase: FFONT_0114, FFONT_0119; phosphoglycolate phosphatase: FFONT_1189.
* Glycolate + Oxygen <=> Glyoxylate + Hydrogen peroxide (R00475, EC 1.1.3.15). Catalysed by glycolate dehydrogenase FAD-linked subunit: FFONT_0422.
* Glyoxylate + L-Glutamate <=> 2-Oxoglutarate + Glycine. Glycine + 2-Oxoglutarate <=> Glyoxylate + L-Glutamate (R00372, EC 2.6.1.-). Catalysed by 2-aminoadipate transaminase: FFONT_0935, FFONT_1009, FFONT_1105.
* Glycine <=> L-Serine. 5,10-Methylenetetrahydrofolate + Glycine + H2O <=> Tetrahydrofolate + L-Serine (R00945, EC 2.1.2.1). Catalysed by glycine hydroxymethyltransferase: FFONT_1141.
* Hydroxypyruvate <=> D-Glycerate. D-Glycerate + NAD+ <=> Hydroxypyruvate + NADH + H+ (R01388, EC 1.1.1.26). Catalysed by glyoxylate reductase: FFONT_0852.
* Glycine <=> Ammonia. Glycine + Tetrahydrofolate + NAD+ <=> 5,10-Methylenetetrahydrofolate + Ammonia + CO2 + NADH + H+ (R01221, EC 1.4.1.27). Catalysed by glycine cleavage system P protein (glycine dehydrogenase) subunit 1: FFONT_0381; glycine cleavage system P protein (glycine dehydrogenase) subunit 2: FFONT_0383; dihydrolipoyl dehydrogenase: FFONT_0888; glycine cleavage system T protein (aminomethyltransferase): FFONT_0391; glycine cleavage system H protein: FFONT_0393.
* FMN <=> FAD. ATP + FMN <=> Diphosphate + FAD (R00161, EC 2.7.7.2). Catalysed by FAD synthetase: FFONT_1020.
* 1,4-Dihydroxy-2-naphthoate + all-trans-Polyprenyl diphosphate <=> Demethylmenaquinol. all-trans-Polyprenyl diphosphate + 1,4-Dihydroxy-2-naphthoate <=> Demethylmenaquinol + Diphosphate + CO2 (R10757, EC 2.5.1.74). Catalysed by 1,4-dihydroxy-2-naphthoate polyprenyltransferase: FFONT_0763.
* Demethylmenaquinol <=> Menaquinol. Demethylmenaquinol + S-Adenosyl-L-methionine <=> Menaquinol + S-Adenosyl-L-homocysteine (R09736, EC 2.1.1.163). Catalysed by demethylmenaquinone methyltransferase / 2-methoxy-6-polyprenyl-1,4-benzoquinol methylase: FFONT_0722.
* 4-Hydroxybenzoate + all-trans-Polyprenyl diphosphate <=> 4-Hydroxy-3-polyprenylbenzoate. all-trans-Polyprenyl diphosphate + 4-Hydroxybenzoate <=> 4-Hydroxy-3-polyprenylbenzoate + Diphosphate (R05000, EC 2.5.1.39). Catalysed by 4-hydroxybenzoate polyprenyltransferase: FFONT_0920.
* 4-Hydroxy-3-polyprenylbenzoate <=> 2-Polyprenylphenol. 2-Polyprenylphenol + CO2 <=> 4-Hydroxy-3-polyprenylbenzoate (R04985, EC 4.1.1.98). Catalysed by 4-hydroxy-3-polyprenylbenzoate decarboxylase: FFONT_0919; flavin prenyltransferase: FFONT_0746.
* 2-Methoxy-6-all-trans-polyprenyl-1,4-benzoquinol <=> 5-Methoxy-2-methyl-3-(all-trans-polyprenyl)benzene-1,4-diol. S-Adenosyl-L-methionine + 2-Methoxy-6-all-trans-polyprenyl-1,4-benzoquinol <=> S-Adenosyl-L-homocysteine + 5-Methoxy-2-methyl-3-(all-trans-polyprenyl)benzene-1,4-diol (R09737, EC 2.1.1.201). Catalysed by demethylmenaquinone methyltransferase / 2-methoxy-6-polyprenyl-1,4-benzoquinol methylase: FFONT_0722.
* D-Fructose 6-phosphate <=> D-Mannose 6-phosphate. D-Mannose 6-phosphate <=> D-Fructose 6-phosphate (R00772, EC 5.3.1.8). Catalysed by glucose/mannose-6-phosphate isomerase: FFONT_0489.
* D-Mannose 6-phosphate <=> D-Mannose 1-phosphate (R01818, EC 5.4.2.8). Catalysed by phosphomannomutase / phosphoglucomutase: FFONT_0402.
* D-Mannose 1-phosphate <=> GDP-mannose. GTP + D-Mannose 1-phosphate <=> Diphosphate + GDP-mannose (R00885, EC 2.7.7.13). Catalysed by mannose-1-phosphate guanylyltransferase: FFONT_0590, FFONT_0896.
* L-Methionine <=> S-Adenosyl-L-methionine. Orthophosphate + Diphosphate + S-Adenosyl-L-methionine <=> ATP + L-Methionine + H2O (R00177, EC 2.5.1.6). Catalysed by S-adenosylmethionine synthetase: FFONT_0294.
* L-Aspartate 4-semialdehyde <=> (2S,4S)-4-Hydroxy-2,3,4,5-tetrahydrodipicolinate. L-Aspartate 4-semialdehyde + Pyruvate <=> (2S,4S)-4-Hydroxy-2,3,4,5-tetrahydrodipicolinate + H2O (R10147, EC 4.3.3.7). Catalysed by 4-hydroxy-tetrahydrodipicolinate synthase: FFONT_0225.
* meso-2,6-Diaminoheptanedioate <=> L-Lysine. meso-2,6-Diaminoheptanedioate <=> L-Lysine + CO2 (R00451, EC 4.1.1.20). Catalysed by diaminopimelate decarboxylase: FFONT_1233.
* Ammonia <=> L-Glutamine. ATP + L-Glutamate + Ammonia <=> ADP + Orthophosphate + L-Glutamine (R00253, EC 6.3.1.2). Catalysed by glutamine synthetase: FFONT_1228.
* Carbamoyl phosphate <=> L-Citrulline. Carbamoyl phosphate + L-Ornithine <=> Orthophosphate + L-Citrulline (R01398, EC 2.1.3.3). Catalysed by ornithine carbamoyltransferase: FFONT_0418, FFONT_0907.
* 3-Methyl-2-oxobutanoic acid <=> 2-Dehydropantoate. 5,10-Methylenetetrahydrofolate + 3-Methyl-2-oxobutanoic acid + H2O <=> Tetrahydrofolate + 2-Dehydropantoate (R01226, EC 2.1.2.11). Catalysed by 3-methyl-2-oxobutanoate hydroxymethyltransferase: FFONT_1040.
* 2-Dehydropantoate <=> (R)-Pantoate. (R)-Pantoate + NADP+ <=> 2-Dehydropantoate + NADPH + H+ (R02472, EC 1.1.1.169). Catalysed by 2-dehydropantoate 2-reductase: FFONT_1041.
* O-Phospho-L-homoserine <=> L-Threonine. O-Phospho-L-homoserine + H2O <=> L-Threonine + Orthophosphate (R01466, EC 4.2.3.1). Catalysed by threonine synthase: FFONT_1169.
* D-Glucose 1-phosphate <=> dTDP-glucose. dTTP + D-Glucose 1-phosphate <=> Diphosphate + dTDP-glucose (R02328, EC 2.7.7.24). Catalysed by glucose-1-phosphate thymidylyltransferase: FFONT_1039; UDP-N-acetylglucosamine diphosphorylase / glucose-1-phosphate thymidylyltransferase / UDP-N-acetylgalactosamine diphosphorylase / glucosamine-1-phosphate N-acetyltransferase / galactosamine-1-phosphate N-acetyltransferase: FFONT_0438.
* Phenylpyruvate <=> L-Phenylalanine. L-Phenylalanine + 2-Oxoglutarate <=> Phenylpyruvate + L-Glutamate (R00694, EC 2.6.1.1). Catalysed by aspartate aminotransferase: FFONT_0887.
* Malonyl-CoA <=> Dodecanoyl-[acyl-carrier protein]. Malonyl-CoA + Acetyl-CoA <=> Dodecanoyl-[acyl-carrier protein] (R11671). Catalysed by 3-oxoacyl-[acyl-carrier protein] reductase: FFONT_0405, FFONT_0832, FFONT_1065.
* L-Aspartate <=> Oxaloacetate. L-Aspartate + 2-Oxoglutarate <=> Oxaloacetate + L-Glutamate (R00355, EC 2.6.1.1). Catalysed by aspartate aminotransferase: FFONT_0887.
* Oxaloacetate <=> Phosphoenolpyruvate. ATP + Oxaloacetate <=> ADP + Phosphoenolpyruvate + CO2 (R00341, EC 4.1.1.49). Catalysed by phosphoenolpyruvate carboxykinase (ATP): FFONT_0613.
* Glycerone phosphate <=> sn-Glycerol 1-phosphate. sn-Glycerol 1-phosphate + NAD+ <=> Glycerone phosphate + NADH + H+ (R05679, EC 1.1.1.261). Catalysed by glycerol-1-phosphate dehydrogenase [NAD(P)+]: FFONT_0831.
* sn-Glycerol 1-phosphate <=> 3-(O-Geranylgeranyl)-sn-glycerol 1-phosphate. Geranylgeranyl diphosphate + sn-Glycerol 1-phosphate <=> Diphosphate + 3-(O-Geranylgeranyl)-sn-glycerol 1-phosphate (R04158, EC 2.5.1.41). Catalysed by phosphoglycerol geranylgeranyltransferase: FFONT_0864.
* 3-(O-Geranylgeranyl)-sn-glycerol 1-phosphate <=> 2,3-Bis-(O-geranylgeranyl)-sn-glycerol 1-phosphate. Geranylgeranyl diphosphate + 3-(O-Geranylgeranyl)-sn-glycerol 1-phosphate <=> Diphosphate + 2,3-Bis-(O-geranylgeranyl)-sn-glycerol 1-phosphate (R04520, EC 2.5.1.42). Catalysed by geranylgeranylglycerol-phosphate geranylgeranyltransferase: FFONT_1134.
* 2,3-Bis-(O-geranylgeranyl)-sn-glycerol 1-phosphate <=> CDP-2,3-bis-(O-geranylgeranyl)-sn-glycerol. CTP + 2,3-Bis-(O-geranylgeranyl)-sn-glycerol 1-phosphate <=> Diphosphate + CDP-2,3-bis-(O-geranylgeranyl)-sn-glycerol (R08966, EC 2.7.7.67). Catalysed by CDP-2,3-bis-(O-geranylgeranyl)-sn-glycerol synthase: FFONT_1088.
* CDP-2,3-bis-(O-geranylgeranyl)-sn-glycerol <=> 2,3-Bis-(O-geranylgeranyl)-sn-glycero-1-phospho-L-serine. CDP-2,3-bis-(O-geranylgeranyl)-sn-glycerol + L-Serine <=> CMP + 2,3-Bis-(O-geranylgeranyl)-sn-glycero-1-phospho-L-serine (R10255, EC 2.7.8.38). Catalysed by archaetidylserine synthase: FFONT_0336.
* 2,3-Bis-(O-geranylgeranyl)-sn-glycerol 1-phosphate <=> 2,3-Bis-(O-phytanyl)-sn-glycerol 1-phosphate. 2,3-Bis-(O-phytanyl)-sn-glycerol 1-phosphate + 8 NAD+ <=> 2,3-Bis-(O-geranylgeranyl)-sn-glycerol 1-phosphate + 8 NADH + 8 H+ (R10325, EC 1.3.1.101). Catalysed by digeranylgeranylglycerophospholipid reductase: FFONT_1180.
* 2,3-Bis-(O-geranylgeranyl)-sn-glycerol 1-phosphate <=> 2,3-Bis-(O-phytanyl)-sn-glycerol 1-phosphate. 2,3-Bis-(O-phytanyl)-sn-glycerol 1-phosphate + 8 NADP+ <=> 2,3-Bis-(O-geranylgeranyl)-sn-glycerol 1-phosphate + 8 NADPH + 8 H+ (R10326, EC 1.3.1.101). Catalysed by digeranylgeranylglycerophospholipid reductase: FFONT_1180.
* 2,3-Bis-(O-geranylgeranyl)-sn-glycerol 1-phosphate <=> 2,3-Bis-(O-phytanyl)-sn-glycerol 1-phosphate. 2,3-Bis-(O-phytanyl)-sn-glycerol 1-phosphate + Acceptor <=> 2,3-Bis-(O-geranylgeranyl)-sn-glycerol 1-phosphate + Reduced acceptor (R10331, EC 1.3.7.11). Catalysed by digeranylgeranylglycerophospholipid reductase: FFONT_1180.
* Glycerone phosphate <=> sn-Glycerol 1-phosphate. sn-Glycerol 1-phosphate + NADP+ <=> Glycerone phosphate + NADPH + H+ (R05680, EC 1.1.1.261). Catalysed by glycerol-1-phosphate dehydrogenase [NAD(P)+]: FFONT_0831.
* Pyruvate <=> Phosphoenolpyruvate. ATP + Pyruvate <=> ADP + Phosphoenolpyruvate (R00200, EC 2.7.1.40). Catalysed by pyruvate kinase: FFONT_0340.
* Pyruvate <=> Acetyl-CoA. Pyruvate + CoA + NAD+ <=> Acetyl-CoA + CO2 + NADH + H+ (R00209, EC 1.2.1.104). Catalysed by dihydrolipoyl dehydrogenase: FFONT_0888.
* Pyruvate <=> Acetyl-CoA. 2 Reduced ferredoxin + Acetyl-CoA + CO2 + 2 H+ <=> 2 Oxidized ferredoxin + Pyruvate + CoA (R01196, EC 1.2.7.1, 1.2.7.11). Catalysed by pyruvate ferredoxin oxidoreductase alpha subunit: FFONT_0327, FFONT_0933, FFONT_1205; pyruvate ferredoxin oxidoreductase beta subunit: FFONT_0326, FFONT_0934, FFONT_1204; pyruvate ferredoxin oxidoreductase delta subunit: FFONT_0328, FFONT_1206; pyruvate ferredoxin oxidoreductase gamma subunit: FFONT_0329, FFONT_1207; 2-oxoglutarate/2-oxoacid ferredoxin oxidoreductase subunit alpha: FFONT_0552; 2-oxoglutarate/2-oxoacid ferredoxin oxidoreductase subunit beta: FFONT_0551.
* 4-Coumarate <=> 4-Hydroxystyrene. 4-Coumarate <=> 4-Hydroxystyrene + CO2 (R02952, EC 4.1.1.102). Catalysed by flavin prenyltransferase: FFONT_0746.
* L-Tyrosine <=> 3-(4-Hydroxyphenyl)pyruvate. L-Tyrosine + 2-Oxoglutarate <=> 3-(4-Hydroxyphenyl)pyruvate + L-Glutamate (R00734, EC 2.6.1.1). Catalysed by aspartate aminotransferase: FFONT_0887.
* 2-Oxoglutarate <=> Succinyl-CoA. 2 Reduced ferredoxin + Succinyl-CoA + CO2 + 2 H+ <=> 2 Oxidized ferredoxin + 2-Oxoglutarate + CoA (R01197, EC 1.2.7.11, 1.2.7.3). Catalysed by 2-oxoglutarate/2-oxoacid ferredoxin oxidoreductase subunit alpha: FFONT_0552; 2-oxoglutarate/2-oxoacid ferredoxin oxidoreductase subunit beta: FFONT_0551.
* 2-Oxoglutarate <=> Succinyl-CoA. 2-Oxoglutarate + CoA + NAD+ <=> Succinyl-CoA + CO2 + NADH + H+ (R08549, EC 1.2.1.105). Catalysed by dihydrolipoyl dehydrogenase: FFONT_0888.
* L-Glutamate <=> 2-Oxoglutarate. 2 L-Glutamate + NADP+ <=> L-Glutamine + 2-Oxoglutarate + NADPH + H+ (R00114, EC 1.4.1.13). Catalysed by glutamate synthase (NADPH) small chain: FFONT_0111.
* Heme <=> Heme O. Heme + H2O + trans,trans-Farnesyl diphosphate <=> Heme O + Diphosphate (R07411, EC 2.5.1.141). Catalysed by heme o synthase: FFONT_0671.
* 3-Phospho-D-glycerate <=> 3-Phospho-D-glyceroyl phosphate. ATP + 3-Phospho-D-glycerate <=> ADP + 3-Phospho-D-glyceroyl phosphate (R01512, EC 2.7.2.3). Catalysed by phosphoglycerate kinase: FFONT_0408.
* L-Serine <=> Pyruvate. L-Serine <=> Pyruvate + Ammonia (R00220, EC 4.3.1.19). Catalysed by threonine dehydratase: FFONT_0781.
* L-Serine <=> O-Phospho-L-serine. O-Phospho-L-serine + H2O <=> L-Serine + Orthophosphate (R00582, EC 3.1.3.3). Catalysed by phosphoserine phosphatase: FFONT_0717.
* L-Cystathionine <=> L-Homocysteine. L-Cystathionine + H2O <=> L-Homocysteine + Ammonia + Pyruvate (R01286, EC 4.4.1.13). Catalysed by cysteine-S-conjugate beta-lyase: FFONT_0679.
* D-Glycerate <=> 2-Phospho-D-glycerate. D-Glycerate + ATP <=> 2-Phospho-D-glycerate + ADP (R08572, EC 2.7.1.165). Catalysed by glycerate 2-kinase: FFONT_0974.
* 2-Phospho-D-glycerate <=> Phosphoenolpyruvate. 2-Phospho-D-glycerate <=> Phosphoenolpyruvate + H2O (R00658, EC 4.2.1.11). Catalysed by enolase 1/2/3: FFONT_0133.
* 2-Phospho-D-glycerate <=> 3-Phospho-D-glycerate (R01518, EC 5.4.2.12). Catalysed by 2,3-bisphosphoglycerate-independent phosphoglycerate mutase: FFONT_1131.
* Ammonia <=> Carbamoyl phosphate. ATP + Ammonia + HCO3- <=> ADP + Carbamoyl phosphate + H2O (R00150, EC 2.7.2.2). Catalysed by carbamate kinase: FFONT_0890.
* Ammonia <=> L-Glutamine. L-Glutamine + H2O <=> L-Glutamate + Ammonia (R00256, EC 3.5.1.2). Catalysed by phosphoribosylformylglycinamidine synthase subunit PurQ / glutaminase: FFONT_0562.
* ADP <=> ATP. ATP + H2O <=> ADP + Orthophosphate (R00086, EC 3.6.1.15). Catalysed by nucleoside-triphosphatase: FFONT_1221.
* ADP <=> ATP. ATP + NDP <=> ADP + Nucleoside triphosphate (R00331, EC 2.7.4.6). Catalysed by nucleoside-diphosphate kinase: FFONT_0448.
* S-Adenosylmethioninamine + Putrescine <=> Spermidine. S-Adenosylmethioninamine + Putrescine <=> 5'-Methylthioadenosine + Spermidine (R01920, EC 2.5.1.16). Catalysed by spermidine synthase: FFONT_1118.
* 2-Polyprenyl-6-methoxy-1,4-benzoquinone <=> 2-Polyprenyl-3-methyl-6-methoxy-1,4-benzoquinone. 2-Polyprenyl-6-methoxy-1,4-benzoquinone + S-Adenosyl-L-methionine <=> 2-Polyprenyl-3-methyl-6-methoxy-1,4-benzoquinone + S-Adenosyl-L-homocysteine (R08774). Catalysed by demethylmenaquinone methyltransferase / 2-methoxy-6-polyprenyl-1,4-benzoquinol methylase: FFONT_0722.
* D-Fructose 1,6-bisphosphate <=> Glycerone phosphate + D-Glyceraldehyde 3-phosphate (R01068, EC 4.1.2.13). Catalysed by fructose 1,6-bisphosphate aldolase/phosphatase: FFONT_0961.
* D-Glyceraldehyde 3-phosphate <=> Glycerone phosphate (R01015, EC 5.3.1.1). Catalysed by triosephosphate isomerase (TIM): FFONT_0900.
* D-Glyceraldehyde 3-phosphate <=> 3-Phospho-D-glyceroyl phosphate. D-Glyceraldehyde 3-phosphate + Orthophosphate + NAD+ <=> 3-Phospho-D-glyceroyl phosphate + NADH + H+ (R01061, EC 1.2.1.59). Catalysed by glyceraldehyde-3-phosphate dehydrogenase (NAD(P)+) (phosphorylating): FFONT_0242.
* D-Glyceraldehyde 3-phosphate <=> 3-Phospho-D-glyceroyl phosphate. D-Glyceraldehyde 3-phosphate + Orthophosphate + NADP+ <=> 3-Phospho-D-glyceroyl phosphate + NADPH + H+ (R01063, EC 1.2.1.59). Catalysed by glyceraldehyde-3-phosphate dehydrogenase (NAD(P)+) (phosphorylating): FFONT_0242.
* D-Ribose 5-phosphate <=> 5-Phospho-alpha-D-ribose 1-diphosphate. ATP + D-Ribose 5-phosphate <=> AMP + 5-Phospho-alpha-D-ribose 1-diphosphate (R01049, EC 2.7.6.1). Catalysed by ribose-phosphate pyrophosphokinase: FFONT_0991.
* D-Ribose 5-phosphate <=> D-Ribulose 5-phosphate (R01056, EC 5.3.1.6). Catalysed by ribose 5-phosphate isomerase A: FFONT_0862.
* D-Fructose 6-phosphate <=> D-Fructose 1,6-bisphosphate. D-Fructose 1,6-bisphosphate + H2O <=> D-Fructose 6-phosphate + Orthophosphate (R00762, EC 3.1.3.11). Catalysed by fructose 1,6-bisphosphate aldolase/phosphatase: FFONT_0961.
* L-2-Aminoadipate <=> 2-Oxoadipate. L-2-Aminoadipate + 2-Oxoglutarate <=> 2-Oxoadipate + L-Glutamate (R01939, EC 2.6.1.39). Catalysed by 2-aminoadipate transaminase: FFONT_0935, FFONT_1009, FFONT_1105.
* 2-Oxoadipate <=> Glutaryl-CoA. 2-Oxoadipate + CoA + NAD+ <=> Glutaryl-CoA + CO2 + NADH + H+ (R01933, EC 1.2.1.-). Catalysed by dihydrolipoyl dehydrogenase: FFONT_0888.
* S-Adenosyl-L-methionine <=> S-Adenosylmethioninamine. S-Adenosyl-L-methionine + H+ <=> S-Adenosylmethioninamine + CO2 (R00178, EC 4.1.1.50). Catalysed by S-adenosylmethionine decarboxylase: FFONT_0335, FFONT_1385.
* L-Arginine <=> L-Citrulline. L-Arginine + H2O <=> L-Citrulline + Ammonia (R00552, EC 3.5.3.6). Catalysed by arginine deiminase: FFONT_0906.
* Agmatine <=> Putrescine. Agmatine + H2O <=> Putrescine + Urea (R01157, EC 3.5.3.11). Catalysed by agmatinase: FFONT_0201.
* D-Glucose 1-phosphate <=> alpha-D-Glucose 6-phosphate (R00959, EC 5.4.2.2). Catalysed by phosphomannomutase / phosphoglucomutase: FFONT_0402.
* alpha-D-Glucose 6-phosphate <=> beta-D-Glucose 6-phosphate (R02739, EC 5.3.1.9). Catalysed by glucose/mannose-6-phosphate isomerase: FFONT_0489.
* alpha-D-Glucose 6-phosphate <=> beta-D-Fructose 6-phosphate (R02740, EC 5.3.1.9). Catalysed by glucose/mannose-6-phosphate isomerase: FFONT_0489.
* alpha-D-Glucose 6-phosphate <=> D-Fructose 6-phosphate (R13199, EC 5.3.1.9). Catalysed by glucose/mannose-6-phosphate isomerase: FFONT_0489.
* D-Glucose 1-phosphate <=> D-Glucose 6-phosphate (R08639, EC 5.4.2.2). Catalysed by phosphomannomutase / phosphoglucomutase: FFONT_0402.
* D-Glucose 6-phosphate <=> D-Fructose 6-phosphate (R00771, EC 5.3.1.9). Catalysed by glucose/mannose-6-phosphate isomerase: FFONT_0489.
* D-Glucose 6-phosphate <=> 1D-myo-Inositol 3-phosphate (R07324, EC 5.5.1.4). Catalysed by myo-inositol-1-phosphate synthase: FFONT_0869.
* 1D-myo-Inositol 3-phosphate <=> myo-Inositol. 1D-myo-Inositol 3-phosphate + H2O <=> myo-Inositol + Orthophosphate (R01187, EC 3.1.3.25). Catalysed by myo-inositol-1(or 4)-monophosphatase: FFONT_0983.
* Succinate <=> Succinyl-CoA. ATP + Succinate + CoA <=> ADP + Orthophosphate + Succinyl-CoA (R00405, EC 6.2.1.5). Catalysed by succinyl-CoA synthetase alpha subunit: FFONT_0364; succinyl-CoA synthetase beta subunit: FFONT_0365.
* L-Threonine <=> 2-Oxobutanoate. L-Threonine <=> 2-Oxobutanoate + Ammonia (R00996, EC 4.3.1.19). Catalysed by threonine dehydratase: FFONT_0781.
* AMP <=> ADP. ATP + AMP <=> 2 ADP (R00127, EC 2.7.4.3). Catalysed by adenylate kinase: FFONT_0496; adenylate kinase: FFONT_0855.
* L-Asparagine <=> L-Aspartate. L-Asparagine + H2O <=> L-Aspartate + Ammonia (R00485, EC 3.5.1.1). Catalysed by L-asparaginase / beta-aspartyl-peptidase: FFONT_1266.
* L-Asparagine <=> L-Aspartate. ATP + L-Aspartate + L-Glutamine + H2O <=> AMP + Diphosphate + L-Asparagine + L-Glutamate (R00578, EC 6.3.5.4). Catalysed by asparagine synthase (glutamine-hydrolysing): FFONT_0042, FFONT_0833.
* 5-Phosphoribosylamine <=> 5-Phospho-alpha-D-ribose 1-diphosphate. 5-Phosphoribosylamine + Diphosphate + L-Glutamate <=> L-Glutamine + 5-Phospho-alpha-D-ribose 1-diphosphate + H2O (R01072, EC 2.4.2.14). Catalysed by amidophosphoribosyltransferase: FFONT_0557, FFONT_0564.
* 5-Phosphoribosylamine <=> 5'-Phosphoribosylglycinamide. ATP + 5-Phosphoribosylamine + Glycine <=> ADP + Orthophosphate + 5'-Phosphoribosylglycinamide (R04144, EC 6.3.4.13). Catalysed by phosphoribosylamine---glycine ligase: FFONT_0558.
* 5'-Phosphoribosyl-N-formylglycinamide <=> 2-(Formamido)-N1-(5'-phosphoribosyl)acetamidine. ATP + 5'-Phosphoribosyl-N-formylglycinamide + L-Glutamine + H2O <=> ADP + Orthophosphate + 2-(Formamido)-N1-(5'-phosphoribosyl)acetamidine + L-Glutamate (R04463, EC 6.3.5.3). Catalysed by phosphoribosylformylglycinamidine synthase subunit PurS: FFONT_0561; phosphoribosylformylglycinamidine synthase subunit PurQ / glutaminase: FFONT_0562; phosphoribosylformylglycinamidine synthase subunit PurL: FFONT_0563.
* 2-(Formamido)-N1-(5'-phosphoribosyl)acetamidine <=> Aminoimidazole ribotide. ATP + 2-(Formamido)-N1-(5'-phosphoribosyl)acetamidine <=> ADP + Orthophosphate + Aminoimidazole ribotide (R04208, EC 6.3.3.1). Catalysed by phosphoribosylformylglycinamidine cyclo-ligase: FFONT_0565.
* 5-Carboxyamino-1-(5-phospho-D-ribosyl)imidazole <=> 1-(5-Phospho-D-ribosyl)-5-amino-4-imidazolecarboxylate (R07405, EC 5.4.99.18). Catalysed by 5-(carboxyamino)imidazole ribonucleotide mutase: FFONT_0560.
* 1-(5-Phospho-D-ribosyl)-5-amino-4-imidazolecarboxylate <=> 1-(5'-Phosphoribosyl)-5-amino-4-(N-succinocarboxamide)-imidazole. ATP + 1-(5-Phospho-D-ribosyl)-5-amino-4-imidazolecarboxylate + L-Aspartate <=> ADP + Orthophosphate + 1-(5'-Phosphoribosyl)-5-amino-4-(N-succinocarboxamide)-imidazole (R04591, EC 6.3.2.6). Catalysed by phosphoribosylaminoimidazole-succinocarboxamide synthase: FFONT_0556.
* 1-(5'-Phosphoribosyl)-5-amino-4-(N-succinocarboxamide)-imidazole <=> 1-(5'-Phosphoribosyl)-5-amino-4-imidazolecarboxamide. 1-(5'-Phosphoribosyl)-5-amino-4-(N-succinocarboxamide)-imidazole <=> Fumarate + 1-(5'-Phosphoribosyl)-5-amino-4-imidazolecarboxamide (R04559, EC 4.3.2.2). Catalysed by adenylosuccinate lyase: FFONT_0567.
* 1-(5'-Phosphoribosyl)-5-amino-4-imidazolecarboxamide <=> 1-(5'-Phosphoribosyl)-5-formamido-4-imidazolecarboxamide. Formate + ATP + 1-(5'-Phosphoribosyl)-5-amino-4-imidazolecarboxamide <=> ADP + Orthophosphate + 1-(5'-Phosphoribosyl)-5-formamido-4-imidazolecarboxamide (R06975, EC 6.3.4.23). Catalysed by 5-formaminoimidazole-4-carboxamide-1-(beta)-D-ribofuranosyl 5'-monophosphate synthetase: FFONT_0566, FFONT_0568.
* 5'-Phosphoribosylglycinamide <=> 5'-Phosphoribosyl-N-formylglycinamide. Formate + ATP + 5'-Phosphoribosylglycinamide <=> ADP + Orthophosphate + 5'-Phosphoribosyl-N-formylglycinamide (R06974, EC 6.3.1.21). Catalysed by phosphoribosylglycinamide formyltransferase 2: FFONT_0559.
* 2-Octaprenyl-6-methoxy-1,4-benzoquinone <=> 2-Octaprenyl-3-methyl-6-methoxy-1,4-benzoquinone. 2-Octaprenyl-6-methoxy-1,4-benzoquinone + S-Adenosyl-L-methionine <=> 2-Octaprenyl-3-methyl-6-methoxy-1,4-benzoquinone + S-Adenosyl-L-homocysteine (R04990). Catalysed by demethylmenaquinone methyltransferase / 2-methoxy-6-polyprenyl-1,4-benzoquinol methylase: FFONT_0722.
* Enzyme N6-(dihydrolipoyl)lysine + NAD+ <=> Enzyme N6-(lipoyl)lysine + NADH + H+ (R07618, EC 1.8.1.4). Catalysed by dihydrolipoyl dehydrogenase: FFONT_0888.

Other genes on the map
* FFONT_0343: pyruvate phosphate dikinase [K01006; EC 2.7.9.1]

Name of this pathway: Biosynthesis of secondary metabolites - Fervidicoccus fontis
KEGG pathway ffo01110
Class: Pathway map

Modules complete in this genome
* C10-C20 isoprenoid biosynthesis, bacteria (M00364)
* C10-C20 isoprenoid biosynthesis, archaea (M00365)
* C5 isoprenoid biosynthesis, mevalonate pathway, archaea (M00849)

Related pathways
* Glycolysis / Gluconeogenesis; Citrate cycle (TCA cycle); Pentose phosphate pathway; Ubiquinone and other terpenoid-quinone biosynthesis; Arginine biosynthesis; Purine metabolism; Alanine, aspartate and glutamate metabolism; Glycine, serine and threonine metabolism; Cysteine and methionine metabolism; Valine, leucine and isoleucine degradation; Lysine biosynthesis; Tryptophan metabolism; Phenylalanine, tyrosine and tryptophan biosynthesis; Cyanoamino acid metabolism; Starch and sucrose metabolism; Streptomycin biosynthesis; Glycerophospholipid metabolism; Glyoxylate and dicarboxylate metabolism; Butanoate metabolism; Riboflavin metabolism; Pantothenate and CoA biosynthesis; Porphyrin metabolism; Terpenoid backbone biosynthesis
